One subsystem of AGORA 1.03 Enterococcus gallinarum EG2, a genome-scale metabolic model of Enterococcus gallinarum EG2: 7 reactions and 14 genes.

1. Erythrose 4-phosphate dehydrogenase, EC 1.2.1.72
   D-Erythrose 4-phosphate + H2O + NAD+ ⇌ 4-Phospho-D-erythronate + 2 H+ + NADH  (cytosol)
   Genes: 565653.4.peg.1681 or 565653.4.peg.228

2. Erythronate 4-phosphate (4per) dehydrogenase, EC 1.1.1.290
   4-Phospho-D-erythronate + NAD+ ⇌ H+ + NADH + 2-Oxo-3-hydroxy-4-phosphobutanoate  (cytosol)
   Genes: 565653.4.peg.1175 or 565653.4.peg.2496 or 565653.4.peg.2599 or 565653.4.peg.304 or 565653.4.peg.414 or 565653.4.peg.704 or 565653.4.peg.785

3. O-Phospho-4-hydroxy-L-threonine:2-oxoglutarate aminotransferase, EC 2.6.1.52
   L-glutamate(1-) + 2-Oxo-3-hydroxy-4-phosphobutanoate ⇌ 2-Oxoglutarate + O-Phospho-4-hydroxy-L-threonine  (cytosol)
   Genes: 565653.4.peg.2495

4. 4-Hydroxy-L-threonine synthase, EC 4.2.3, 4.2.3.1
   H2O + O-Phospho-4-hydroxy-L-threonine → 4-Hydroxy-L-threonine + phosphate  (cytosol)
   Genes: g.2381.peg.2825

5. Pyridoxamine Kinase, EC 2.7.1.35
   ATP + Pyridoxamine → ADP + H+ + Pyridoxamine 5-phosphate  (cytosol)
   Genes: g.2381.peg.2731

6. Pyridoxal Kinase, EC 2.7.1.35
   ATP + Pyridoxal → ADP + H+ + Pyridoxal 5-phosphate  (cytosol)
   Genes: 565653.4.peg.1762 or 565653.4.peg.1982

7. Pyridoxine Kinase, EC 2.7.1.35
   ATP + Pyridoxine → ADP + H+ + Pyridoxine 5-phosphate  (cytosol)
   Genes: g.2381.peg.2731

Subsystem: Vitamin B6 metabolism